One subsystem of 479437.5 (emmamglass/Bacterial_Pathogens_GENRE_Database), a genome-scale metabolic model of Eggerthella lenta DSM 2243: 29 reactions and 43 genes.
The model file names no subsystems; reactions are grouped by the subsystem or pathway that their identifiers have in BiGG, VMH, KEGG or MetaCyc, so a group may be only a fragment of its pathway.
Identifiers like ele:Elen_1160 are KEGG genes, often of other species, which seem to stand in for this genome's matching genes.

reaction | equation | compartment | EC | gene rule | PMID
Creatinine amidohydrolase | Creatinine + H2O <=> Creatine | cytosol | 3.5.2.10 | ele:Elen_1160 | -
Proline Racemase | L-Proline => D-Proline | cytosol | 5.1.1.4 | apra:G3A50_21160 | -
rxn05124 | gamma-L-Glutamylputrescine + H2O + O2 => gamma-glutamyl-gamma-butyraldehyde + NH3 + H2O2 | cytosol | 1.4.3.-, 1.4.3.M3 | btt:HD73_0482 | -
1-pyrroline-5-carboxylate reductase | NADP + L-Proline <=> 1-Pyrroline-5-carboxylate + NADPH + 2 H+ | cytosol | 1.5.1.2 | fpla:A4U99_07255 or ele:Elen_2285 or tphg:FUT81_06700 | -
1-pyrroline-5-carboxylate reductase | NAD + L-Proline <=> NADH + 2 H+ + 1-Pyrroline-5-carboxylate | cytosol | 1.5.1.2 | fpla:A4U99_07255 or ele:Elen_2285 or tphg:FUT81_06700 | -
HPROa | trans-4-Hydroxy-L-proline + NAD <=> 3-Hydroxy-L-1-pyrroline-5-carboxylate + NADH + 2 H+ | cytosol | 1.5.1.2 | fpla:A4U99_07255 or ele:Elen_2285 or tphg:FUT81_06700 | -
L-hydroxyproline dehydrogenase (NADP) | NADP + trans-4-Hydroxy-L-proline <=> NADPH + 2 H+ + 3-Hydroxy-L-1-pyrroline-5-carboxylate | cytosol | 1.5.1.2 | fpla:A4U99_07255 or ele:Elen_2285 or tphg:FUT81_06700 | -
4-Guanidinobutanamide amidohydrolase | 4-Guanidinobutanamide + H2O => 4-Guanidinobutanoate + NH3 | cytosol | 3.5.1.4 | ele:Elen_2928 or ele:Elen_2995 or lagg:B0E33_10030 or ele:Elen_0762 | -
L-Arginine:4-Aminobutanoate Amidinotransferase | L-Arginine + GABA <=> 4-Guanidinobutanoate + Ornithine | cytosol | 2.1.4.1 | ele:Elen_0143 | -
Carbamoyl-phosphate:L-ornithine carbamoyltransferase | Ornithine + Carbamoylphosphate => Citrulline + Phosphate + H+ | cytosol | 2.1.3.3 | ele:Elen_1948 or kcr:Kcr_0501 or ele:Elen_2708 or ele:Elen_0413 or stq:Spith_0607 or swo:Swol_2287 | -
Ornithine Decarboxylase | Ornithine + H+ => Putrescine + CO2 | cytosol | 4.1.1.17 | nsh:GXM_10276 | -
2-N-acetyl-L-ornithine:L-glutamate N-acetyltransferase | L-Glutamate + N-Acetylornithine <=> Ornithine + N-Acetyl-L-glutamate | cytosol | 2.3.1.35 | ele:Elen_2343 or ele:Elen_0033 | -
ACETYLGLUTKIN-RXN | N-Acetyl-L-glutamate + ATP <=> n-acetylglutamyl-phosphate + ADP | cytosol | 2.7.2.8 | ele:Elen_2342 | -
N-Acetyl-G-Glutamyl-Phosphate Reductase, Irreversible, Mitochondrial | NADPH + H+ + n-acetylglutamyl-phosphate <=> NADP + Phosphate + 2-Acetamido-5-oxopentanoate | cytosol | 1.2.1.38 | ele:Elen_2344 | -
2-N-acetyl-L-ornithine:2-oxoglutarate 5-aminotransferase | N-Acetylornithine + 2-Oxoglutarate <=> 2-Acetamido-5-oxopentanoate + L-Glutamate | cytosol | 2.6.1.11 | ele:Elen_2341 | -
L-erythro-4-Hydroxyglutamate:2-oxoglutarate aminotransferase | (2S,4R)-2-amino-4-hydroxypentanedioate + 2-Oxoglutarate <=> (2R)-2-hydroxy-4-oxopentanedioate + L-Glutamate | cytosol | 2.6.1.1, 2.6.1.23 | tna:CTN_1319 or ele:Elen_0186 | -
Amino-Acid N-Acetyltransferase | Acetyl-CoA + L-Glutamate => CoA + H+ + N-Acetyl-L-glutamate | cytosol | 2.3.1.1 | dov:DSCO28_16580 or ele:Elen_2343 or ele:Elen_0033 | -
ATP-L-glutamate 5-phosphotransferase | ATP + L-Glutamate <=> ADP + L-Glutamyl 5-phosphate | cytosol | 2.7.2.11 | ele:Elen_2010 | -
Glutamate-5-Semialdehyde Dehydrogenase, Glyoxysome | L-Glutamyl 5-phosphate + NADPH + H+ => L-Glutamate5-semialdehyde + NADP + Phosphate | cytosol | 1.2.1.41 | ele:Elen_2009 | -
4-Guanidinobutanoate amidinohydrolase | H2O + 4-Guanidinobutanoate => Urea + GABA | cytosol | 3.5.3.7 | - | -
Urea:carbon-dioxide ligase (ADP-forming) | Urea + ATP + H2CO3 <=> ADP + Phosphate + H+ + Allophanate | cytosol | 6.3.4.6 | hadh:FRZ61_06650 | -
Urea-1-carboxylate amidohydrolase | Allophanate + H2O + 3 H+ => 2 CO2 + 2 NH3 | cytosol | 3.5.1.54 | rsp:RSP_3449 | -
4-Aminobutyraldehyde:NAD+ oxidoreductase | 4-Aminobutanal + H2O + NADP <=> NADPH + 2 H+ + GABA | cytosol | 1.2.1.3 | ele:Elen_2479 or ele:Elen_1838 | -
1-pyrroline dehydrogenase | H2O + NAD + 4-Aminobutanal <=> NADH + 2 H+ + GABA | cytosol | 1.2.1.-, 1.2.1.19, 1.2.1.3 | ele:Elen_2479 or ele:Elen_1838 | -
N4-Acetylaminobutanal:NAD+ oxidoreductase | N4-Acetylaminobutanal + H2O + NAD <=> 4-Acetamidobutanoate + NADH + 2 H+ | cytosol | 1.2.1.3 | ele:Elen_2479 or ele:Elen_1838 | -
AGMATINE-DEIMINASE-RXN | Agmatine + H2O => N-Carbamoylputrescine + NH3 | cytosol | 3.5.3.12 | ele:Elen_0672 or ele:Elen_2192 or ele:Elen_0412 or ele:Elen_0678 | -
ARGININE-DEIMINASE-RXN | L-Arginine + H2O => NH3 + Citrulline | cytosol | 3.5.3.6 | ele:Elen_1949 or amic:Ami3637_09000 or ele:Elen_0153 or pht:BLM14_25645 | -
Creatinine iminohydrolase | H2O + H+ + Creatinine <=> N-Methylhydantoin + NH3 | cytosol | 3.5.4.1, 3.5.4.21 | loki:Lokiarch_40350 | -
N-Methylimidazolidine-2,4-dione amidohydrolase (ATP-hydrolysing) | N-Methylhydantoin + 2 H2O + ATP => N-Carbamoylsarcosine + ADP + Phosphate + 2 H+ | cytosol | 3.5.2.14 | noa:BKM31_08535 or dwd:DSCW_20660 | -

Genes: ele:Elen_1160, apra:G3A50_21160, ele:Elen_1948, kcr:Kcr_0501, ele:Elen_2708, ele:Elen_0413, stq:Spith_0607, swo:Swol_2287, btt:HD73_0482, fpla:A4U99_07255, ele:Elen_2285, tphg:FUT81_06700, ele:Elen_2928, ele:Elen_2995, lagg:B0E33_10030, ele:Elen_0762, nsh:GXM_10276, rsp:RSP_3449, ele:Elen_2341, tna:CTN_1319, ele:Elen_0186, ele:Elen_2479, ele:Elen_1838, ele:Elen_0672, ele:Elen_2192, ele:Elen_0412, ele:Elen_0678, ele:Elen_2342, ele:Elen_1949, amic:Ami3637_09000, ele:Elen_0153, pht:BLM14_25645, ele:Elen_2009, noa:BKM31_08535, dwd:DSCW_20660, loki:Lokiarch_40350, ele:Elen_2344, hadh:FRZ61_06650, dov:DSCO28_16580, ele:Elen_2343, ele:Elen_0033, ele:Elen_0143, ele:Elen_2010

Subsystem: Arginine and proline metabolism